One subsystem of ecModel (SysBioChalmers/EnzymeConstrained_humanModels), a genome-scale metabolic model of Homo sapiens: 1488 reactions and 71 genes (part 2 of 7).

reaction | equation | compartment | EC | gene rule | PMID
(No13) | 2.0276e-07 prot_Q03013 [extracellular] + pmet_HMR_2110 [cytosol] → 2-hydroxy-17beta-estradiol-1-S-glutathione [cytosol] | several | - | GSTM4 | -
(No14) | 2.0276e-07 prot_O15217 [extracellular] + pmet_HMR_2110 [cytosol] → 2-hydroxy-17beta-estradiol-1-S-glutathione [cytosol] | several | - | GSTA4 | -
(No15) | 2.0276e-07 prot_Q16772 [extracellular] + pmet_HMR_2110 [cytosol] → 2-hydroxy-17beta-estradiol-1-S-glutathione [cytosol] | several | - | GSTA3 | -
(No16) | 2.0276e-07 prot_Q7RTV2 [extracellular] + pmet_HMR_2110 [cytosol] → 2-hydroxy-17beta-estradiol-1-S-glutathione [cytosol] | several | - | GSTA5 | -
(No17) | 2.0276e-07 prot_Q9Y2Q3 [extracellular] + pmet_HMR_2110 [cytosol] → 2-hydroxy-17beta-estradiol-1-S-glutathione [cytosol] | several | - | GSTK1 | -
(No18) | 2.0276e-07 prot_P28161 [extracellular] + pmet_HMR_2110 [cytosol] → 2-hydroxy-17beta-estradiol-1-S-glutathione [cytosol] | several | - | GSTM2 | -
(No19) | 2.0276e-07 prot_P08263 [extracellular] + pmet_HMR_2110 [cytosol] → 2-hydroxy-17beta-estradiol-1-S-glutathione [cytosol] | several | - | GSTA1 | -
(No20) | 2.0276e-07 prot_P09210 [extracellular] + pmet_HMR_2110 [cytosol] → 2-hydroxy-17beta-estradiol-1-S-glutathione [cytosol] | several | - | GSTA2 | -
(reversible) (No2) | 2.8935e-08 prot_Q9H4Y5 [extracellular] + pmet_HMR_2106_REV [cytosol] → 17beta-estradiol-2,3-quinone [cytosol] + GSH [cytosol] | several | - | GSTO2 | -
(reversible) (No3) | 2.8935e-08 prot_P09211 [extracellular] + pmet_HMR_2106_REV [cytosol] → 17beta-estradiol-2,3-quinone [cytosol] + GSH [cytosol] | several | - | GSTP1 | -
(reversible) (No4) | 2.8935e-08 prot_Q99735 [extracellular] + pmet_HMR_2106_REV [cytosol] → 17beta-estradiol-2,3-quinone [cytosol] + GSH [cytosol] | several | - | MGST2 | -
(reversible) (No5) | 2.8935e-08 prot_O43708 [extracellular] + pmet_HMR_2106_REV [cytosol] → 17beta-estradiol-2,3-quinone [cytosol] + GSH [cytosol] | several | - | GSTZ1 | -
(reversible) (No6) | 2.8935e-08 prot_P0CG30 [extracellular] + pmet_HMR_2106_REV [cytosol] → 17beta-estradiol-2,3-quinone [cytosol] + GSH [cytosol] | several | - | GSTT2B | -
(reversible) (No7) | 2.8935e-08 prot_P09488 [extracellular] + pmet_HMR_2106_REV [cytosol] → 17beta-estradiol-2,3-quinone [cytosol] + GSH [cytosol] | several | - | GSTM1 | -
(reversible) (No8) | 2.8935e-08 prot_P46439 [extracellular] + pmet_HMR_2106_REV [cytosol] → 17beta-estradiol-2,3-quinone [cytosol] + GSH [cytosol] | several | - | GSTM5 | -
(reversible) (No9) | 2.8935e-08 prot_P21266 [extracellular] + pmet_HMR_2106_REV [cytosol] → 17beta-estradiol-2,3-quinone [cytosol] + GSH [cytosol] | several | - | GSTM3 | -
(reversible) (No10) | 2.8935e-08 prot_O14880 [extracellular] + pmet_HMR_2106_REV [cytosol] → 17beta-estradiol-2,3-quinone [cytosol] + GSH [cytosol] | several | - | MGST3 | -
(reversible) (No11) | 2.8935e-08 prot_P78417 [extracellular] + pmet_HMR_2106_REV [cytosol] → 17beta-estradiol-2,3-quinone [cytosol] + GSH [cytosol] | several | - | GSTO1 | -
(reversible) (No12) | 2.8935e-08 prot_O60760 [extracellular] + pmet_HMR_2106_REV [cytosol] → 17beta-estradiol-2,3-quinone [cytosol] + GSH [cytosol] | several | - | HPGDS | -
(reversible) (No13) | 2.8935e-08 prot_Q03013 [extracellular] + pmet_HMR_2106_REV [cytosol] → 17beta-estradiol-2,3-quinone [cytosol] + GSH [cytosol] | several | - | GSTM4 | -
(reversible) (No14) | 2.8935e-08 prot_O15217 [extracellular] + pmet_HMR_2106_REV [cytosol] → 17beta-estradiol-2,3-quinone [cytosol] + GSH [cytosol] | several | - | GSTA4 | -
(reversible) (No15) | 2.8935e-08 prot_Q16772 [extracellular] + pmet_HMR_2106_REV [cytosol] → 17beta-estradiol-2,3-quinone [cytosol] + GSH [cytosol] | several | - | GSTA3 | -
(reversible) (No16) | 2.8935e-08 prot_Q7RTV2 [extracellular] + pmet_HMR_2106_REV [cytosol] → 17beta-estradiol-2,3-quinone [cytosol] + GSH [cytosol] | several | - | GSTA5 | -
(reversible) (No17) | 2.8935e-08 prot_Q9Y2Q3 [extracellular] + pmet_HMR_2106_REV [cytosol] → 17beta-estradiol-2,3-quinone [cytosol] + GSH [cytosol] | several | - | GSTK1 | -
(reversible) (No18) | 2.8935e-08 prot_P28161 [extracellular] + pmet_HMR_2106_REV [cytosol] → 17beta-estradiol-2,3-quinone [cytosol] + GSH [cytosol] | several | - | GSTM2 | -
(reversible) (No19) | 2.8935e-08 prot_P08263 [extracellular] + pmet_HMR_2106_REV [cytosol] → 17beta-estradiol-2,3-quinone [cytosol] + GSH [cytosol] | several | - | GSTA1 | -
(reversible) (No20) | 2.8935e-08 prot_P09210 [extracellular] + pmet_HMR_2106_REV [cytosol] → 17beta-estradiol-2,3-quinone [cytosol] + GSH [cytosol] | several | - | GSTA2 | -
(No2) | 2.0276e-07 prot_Q9H4Y5 [extracellular] + pmet_HMR_2106 [cytosol] → 2-hydroxy-17beta-estradiol-4-S-glutathione [cytosol] | several | - | GSTO2 | -
(No3) | 2.0276e-07 prot_P09211 [extracellular] + pmet_HMR_2106 [cytosol] → 2-hydroxy-17beta-estradiol-4-S-glutathione [cytosol] | several | - | GSTP1 | -
(No4) | 2.0276e-07 prot_Q99735 [extracellular] + pmet_HMR_2106 [cytosol] → 2-hydroxy-17beta-estradiol-4-S-glutathione [cytosol] | several | - | MGST2 | -
(No5) | 2.0276e-07 prot_O43708 [extracellular] + pmet_HMR_2106 [cytosol] → 2-hydroxy-17beta-estradiol-4-S-glutathione [cytosol] | several | - | GSTZ1 | -
(No6) | 2.0276e-07 prot_P0CG30 [extracellular] + pmet_HMR_2106 [cytosol] → 2-hydroxy-17beta-estradiol-4-S-glutathione [cytosol] | several | - | GSTT2B | -
(No7) | 2.0276e-07 prot_P09488 [extracellular] + pmet_HMR_2106 [cytosol] → 2-hydroxy-17beta-estradiol-4-S-glutathione [cytosol] | several | - | GSTM1 | -
(No8) | 2.0276e-07 prot_P46439 [extracellular] + pmet_HMR_2106 [cytosol] → 2-hydroxy-17beta-estradiol-4-S-glutathione [cytosol] | several | - | GSTM5 | -
(No9) | 2.0276e-07 prot_P21266 [extracellular] + pmet_HMR_2106 [cytosol] → 2-hydroxy-17beta-estradiol-4-S-glutathione [cytosol] | several | - | GSTM3 | -
(No10) | 2.0276e-07 prot_O14880 [extracellular] + pmet_HMR_2106 [cytosol] → 2-hydroxy-17beta-estradiol-4-S-glutathione [cytosol] | several | - | MGST3 | -
(No11) | 2.0276e-07 prot_P78417 [extracellular] + pmet_HMR_2106 [cytosol] → 2-hydroxy-17beta-estradiol-4-S-glutathione [cytosol] | several | - | GSTO1 | -
(No12) | 2.0276e-07 prot_O60760 [extracellular] + pmet_HMR_2106 [cytosol] → 2-hydroxy-17beta-estradiol-4-S-glutathione [cytosol] | several | - | HPGDS | -
(No13) | 2.0276e-07 prot_Q03013 [extracellular] + pmet_HMR_2106 [cytosol] → 2-hydroxy-17beta-estradiol-4-S-glutathione [cytosol] | several | - | GSTM4 | -
(No14) | 2.0276e-07 prot_O15217 [extracellular] + pmet_HMR_2106 [cytosol] → 2-hydroxy-17beta-estradiol-4-S-glutathione [cytosol] | several | - | GSTA4 | -
(No15) | 2.0276e-07 prot_Q16772 [extracellular] + pmet_HMR_2106 [cytosol] → 2-hydroxy-17beta-estradiol-4-S-glutathione [cytosol] | several | - | GSTA3 | -
(No16) | 2.0276e-07 prot_Q7RTV2 [extracellular] + pmet_HMR_2106 [cytosol] → 2-hydroxy-17beta-estradiol-4-S-glutathione [cytosol] | several | - | GSTA5 | -
(No17) | 2.0276e-07 prot_Q9Y2Q3 [extracellular] + pmet_HMR_2106 [cytosol] → 2-hydroxy-17beta-estradiol-4-S-glutathione [cytosol] | several | - | GSTK1 | -
(No18) | 2.0276e-07 prot_P28161 [extracellular] + pmet_HMR_2106 [cytosol] → 2-hydroxy-17beta-estradiol-4-S-glutathione [cytosol] | several | - | GSTM2 | -
(No19) | 2.0276e-07 prot_P08263 [extracellular] + pmet_HMR_2106 [cytosol] → 2-hydroxy-17beta-estradiol-4-S-glutathione [cytosol] | several | - | GSTA1 | -
(No20) | 2.0276e-07 prot_P09210 [extracellular] + pmet_HMR_2106 [cytosol] → 2-hydroxy-17beta-estradiol-4-S-glutathione [cytosol] | several | - | GSTA2 | -
(arm) | 17beta-estradiol-2,3-semiquinone + 2 H2O → pmet_HMR_2099 | cytosol | - | MPO or TPO or PRDX6 or EPX or LPO | -
(No1) | 8.6806e-07 prot_P05164 [extracellular] + pmet_HMR_2099 [cytosol] → 2-hydroxyestradiol-17beta [cytosol] + H+ [cytosol] + H2O2 [cytosol] | several | - | MPO | -
(No2) | 8.0283e-06 prot_P07202 [extracellular] + pmet_HMR_2099 [cytosol] → 2-hydroxyestradiol-17beta [cytosol] + H+ [cytosol] + H2O2 [cytosol] | several | - | TPO | -
(No3) | 1.3275e-08 prot_P30041 [extracellular] + pmet_HMR_2099 [cytosol] → 2-hydroxyestradiol-17beta [cytosol] + H+ [cytosol] + H2O2 [cytosol] | several | - | PRDX6 | -
(No4) | 2.0425e-05 prot_P11678 [extracellular] + pmet_HMR_2099 [cytosol] → 2-hydroxyestradiol-17beta [cytosol] + H+ [cytosol] + H2O2 [cytosol] | several | - | EPX | -
(No5) | 2.0425e-05 prot_P22079 [extracellular] + pmet_HMR_2099 [cytosol] → 2-hydroxyestradiol-17beta [cytosol] + H+ [cytosol] + H2O2 [cytosol] | several | - | LPO | -
(reversible) (No2) | 8.0283e-06 prot_P07202 [extracellular] + pmet_HMR_2099_REV [cytosol] → 17beta-estradiol-2,3-semiquinone [cytosol] + 2 H2O [cytosol] | several | - | TPO | -
(reversible) (No3) | 2.9026e-07 prot_P30041 [extracellular] + pmet_HMR_2099_REV [cytosol] → 17beta-estradiol-2,3-semiquinone [cytosol] + 2 H2O [cytosol] | several | - | PRDX6 | -
(reversible) (No4) | 4.5314e-05 prot_P11678 [extracellular] + pmet_HMR_2099_REV [cytosol] → 17beta-estradiol-2,3-semiquinone [cytosol] + 2 H2O [cytosol] | several | - | EPX | -
(reversible) (No5) | 4.5314e-05 prot_P22079 [extracellular] + pmet_HMR_2099_REV [cytosol] → 17beta-estradiol-2,3-semiquinone [cytosol] + 2 H2O [cytosol] | several | - | LPO | -
(No2) | 0.00028058 prot_Q8WZ04 [extracellular] + pmet_HMR_2044 [cytosol] → 2-hydroxyestradiol-17beta [cytosol] + SAM [cytosol] | several | - | LRRC51 | -
(reversible) (No2) | 0.00028058 prot_Q8WZ04 [extracellular] + pmet_HMR_2044_REV [cytosol] → 2-hydroxy-3-methoxy-17beta-estradiol [cytosol] + H+ [cytosol] + SAH [cytosol] | several | - | LRRC51 | -
(reversible) (No2) | 0.00028058 prot_Q8WZ04 [extracellular] + pmet_HMR_2045_REV [cytosol] → 2-hydroxyestradiol-17beta [cytosol] + SAM [cytosol] | several | - | LRRC51 | -
(No2) | 0.00028058 prot_Q8WZ04 [extracellular] + pmet_HMR_2045 [cytosol] → 2-methoxyestradiol-17beta [cytosol] + H+ [cytosol] + SAH [cytosol] | several | - | LRRC51 | -
(No2) | 2.1786e-05 prot_P10635 [extracellular] + pmet_HMR_2042 [cytosol] → 2-hydroxyestradiol-17beta [cytosol] + H2O [cytosol] + NADP+ [cytosol] | several | - | CYP2D6 | -
(No3) | 2.1786e-05 prot_P20815 [extracellular] + pmet_HMR_2042 [cytosol] → 2-hydroxyestradiol-17beta [cytosol] + H2O [cytosol] + NADP+ [cytosol] | several | - | CYP3A5 | -
(No4) | 2.1786e-05 prot_P33260 [extracellular] + pmet_HMR_2042 [cytosol] → 2-hydroxyestradiol-17beta [cytosol] + H2O [cytosol] + NADP+ [cytosol] | several | - | CYP2C18 | -
(No5) | 1.177e-05 prot_P05181 [extracellular] + pmet_HMR_2042 [cytosol] → 2-hydroxyestradiol-17beta [cytosol] + H2O [cytosol] + NADP+ [cytosol] | several | - | CYP2E1 | -
(No6) | 2.1786e-05 prot_P51589 [extracellular] + pmet_HMR_2042 [cytosol] → 2-hydroxyestradiol-17beta [cytosol] + H2O [cytosol] + NADP+ [cytosol] | several | - | CYP2J2 | -
(No7) | 5.3163e-06 prot_P11511 [extracellular] + pmet_HMR_2042 [cytosol] → 2-hydroxyestradiol-17beta [cytosol] + H2O [cytosol] + NADP+ [cytosol] | several | - | CYP19A1 | -
(No8) | 2.1786e-05 prot_Q16678 [extracellular] + pmet_HMR_2042 [cytosol] → 2-hydroxyestradiol-17beta [cytosol] + H2O [cytosol] + NADP+ [cytosol] | several | - | CYP1B1 | -
(No9) | 1.177e-05 prot_P11712 [extracellular] + pmet_HMR_2042 [cytosol] → 2-hydroxyestradiol-17beta [cytosol] + H2O [cytosol] + NADP+ [cytosol] | several | - | CYP2C9 | -
(No10) | 2.1786e-05 prot_P10632 [extracellular] + pmet_HMR_2042 [cytosol] → 2-hydroxyestradiol-17beta [cytosol] + H2O [cytosol] + NADP+ [cytosol] | several | - | CYP2C8 | -
(No11) | 2.1786e-05 prot_P04798 [extracellular] + pmet_HMR_2042 [cytosol] → 2-hydroxyestradiol-17beta [cytosol] + H2O [cytosol] + NADP+ [cytosol] | several | - | CYP1A1 | -
(No12) | 2.1786e-05 prot_P05177 [extracellular] + pmet_HMR_2042 [cytosol] → 2-hydroxyestradiol-17beta [cytosol] + H2O [cytosol] + NADP+ [cytosol] | several | - | CYP1A2 | -
(No13) | 2.1786e-05 prot_P13584 [extracellular] + pmet_HMR_2042 [cytosol] → 2-hydroxyestradiol-17beta [cytosol] + H2O [cytosol] + NADP+ [cytosol] | several | - | CYP4B1 | -
(No14) | 2.1786e-05 prot_Q7Z449 [extracellular] + pmet_HMR_2042 [cytosol] → 2-hydroxyestradiol-17beta [cytosol] + H2O [cytosol] + NADP+ [cytosol] | several | - | CYP2U1 | -
(No15) | 2.1786e-05 prot_P08684 [extracellular] + pmet_HMR_2042 [cytosol] → 2-hydroxyestradiol-17beta [cytosol] + H2O [cytosol] + NADP+ [cytosol] | several | - | CYP3A4 | -
(No16) | 2.1786e-05 prot_P24462 [extracellular] + pmet_HMR_2042 [cytosol] → 2-hydroxyestradiol-17beta [cytosol] + H2O [cytosol] + NADP+ [cytosol] | several | - | CYP3A7 | -
(No17) | 1.177e-05 prot_P33261 [extracellular] + pmet_HMR_2042 [cytosol] → 2-hydroxyestradiol-17beta [cytosol] + H2O [cytosol] + NADP+ [cytosol] | several | - | CYP2C19 | -
(No18) | 2.1786e-05 prot_Q96SQ9 [extracellular] + pmet_HMR_2042 [cytosol] → 2-hydroxyestradiol-17beta [cytosol] + H2O [cytosol] + NADP+ [cytosol] | several | - | CYP2S1 | -
(No19) | 0.0006065 prot_Q9HBI6 [extracellular] + pmet_HMR_2042 [cytosol] → 2-hydroxyestradiol-17beta [cytosol] + H2O [cytosol] + NADP+ [cytosol] | several | - | CYP4F11 | -
(No20) | 2.1786e-05 prot_Q86W10 [extracellular] + pmet_HMR_2042 [cytosol] → 2-hydroxyestradiol-17beta [cytosol] + H2O [cytosol] + NADP+ [cytosol] | several | - | CYP4Z1 | -
(No21) | 2.1786e-05 prot_Q9HCS2 [extracellular] + pmet_HMR_2042 [cytosol] → 2-hydroxyestradiol-17beta [cytosol] + H2O [cytosol] + NADP+ [cytosol] | several | - | CYP4F12 | -
(No22) | 2.1786e-05 prot_Q8N118 [extracellular] + pmet_HMR_2042 [cytosol] → 2-hydroxyestradiol-17beta [cytosol] + H2O [cytosol] + NADP+ [cytosol] | several | - | CYP4X1 | -
(No23) | 2.1786e-05 prot_P98187 [extracellular] + pmet_HMR_2042 [cytosol] → 2-hydroxyestradiol-17beta [cytosol] + H2O [cytosol] + NADP+ [cytosol] | several | - | CYP4F8 | -
(No24) | 1.177e-05 prot_P20813 [extracellular] + pmet_HMR_2042 [cytosol] → 2-hydroxyestradiol-17beta [cytosol] + H2O [cytosol] + NADP+ [cytosol] | several | - | CYP2B6 | -
(No25) | 2.1786e-05 prot_P24903 [extracellular] + pmet_HMR_2042 [cytosol] → 2-hydroxyestradiol-17beta [cytosol] + H2O [cytosol] + NADP+ [cytosol] | several | - | CYP2F1 | -
(No26) | 2.1786e-05 prot_Q16696 [extracellular] + pmet_HMR_2042 [cytosol] → 2-hydroxyestradiol-17beta [cytosol] + H2O [cytosol] + NADP+ [cytosol] | several | - | CYP2A13 | -
(No27) | 2.1786e-05 prot_P20853 [extracellular] + pmet_HMR_2042 [cytosol] → 2-hydroxyestradiol-17beta [cytosol] + H2O [cytosol] + NADP+ [cytosol] | several | - | CYP2A7 | -
(No28) | 1.177e-05 prot_P11509 [extracellular] + pmet_HMR_2042 [cytosol] → 2-hydroxyestradiol-17beta [cytosol] + H2O [cytosol] + NADP+ [cytosol] | several | - | CYP2A6 | -
(No1) | estradiol-17beta [cytosol] + H+ [cytosol] + NADPH [cytosol] + O2 [cytosol] + 2.1786e-05 prot_P08684 [extracellular] → 4-hydroxy-17beta-estradiol [cytosol] + H2O [cytosol] + NADP+ [cytosol] | several | - | CYP3A4 | -
(arm) | 4-hydroxy-17beta-estradiol + SAM → pmet_HMR_2048 | cytosol | - | COMT or LRRC51 or TOMT | -
(No1) | 0.00028058 prot_P21964 [extracellular] + pmet_HMR_2048 [cytosol] → 4-methoxy-17beta-estradiol [cytosol] + H+ [cytosol] + SAH [cytosol] | several | - | COMT | -
(reversible) (arm) | 4-methoxy-17beta-estradiol + H+ + SAH → pmet_HMR_2048_REV | cytosol | - | COMT or LRRC51 or TOMT | -
(reversible) (No1) | 0.00028058 prot_P21964 [extracellular] + pmet_HMR_2048_REV [cytosol] → 4-hydroxy-17beta-estradiol [cytosol] + SAM [cytosol] | several | - | COMT | -
(reversible) (arm) | 4-hydroxy-17beta-estradiol + H2O2 → pmet_HMR_2088_REV | cytosol | - | MPO or TPO or PRDX6 or EPX or LPO | -
(reversible) (No1) | 8.6806e-07 prot_P05164 [extracellular] + pmet_HMR_2088_REV [cytosol] → 17beta-estradiol-3,4-semiquinone [cytosol] + 2 H2O [cytosol] | several | - | MPO | -
HMR_2091 | 17beta-estradiol-3,4-semiquinone + O2 → 17beta-estradiol-3,4-quinone + O2- | cytosol | - | - | -
(arm) | 17beta-estradiol-3,4-semiquinone + 2 H2O → pmet_HMR_2088 | cytosol | - | MPO or TPO or PRDX6 or EPX or LPO | -
(No1) | 8.6806e-07 prot_P05164 [extracellular] + pmet_HMR_2088 [cytosol] → 4-hydroxy-17beta-estradiol [cytosol] + H2O2 [cytosol] | several | - | MPO | -
(No2) | 8.0283e-06 prot_P07202 [extracellular] + pmet_HMR_2088 [cytosol] → 4-hydroxy-17beta-estradiol [cytosol] + H2O2 [cytosol] | several | - | TPO | -
(No3) | 1.3275e-08 prot_P30041 [extracellular] + pmet_HMR_2088 [cytosol] → 4-hydroxy-17beta-estradiol [cytosol] + H2O2 [cytosol] | several | - | PRDX6 | -
(No4) | 2.0425e-05 prot_P11678 [extracellular] + pmet_HMR_2088 [cytosol] → 4-hydroxy-17beta-estradiol [cytosol] + H2O2 [cytosol] | several | - | EPX | -
(No5) | 2.0425e-05 prot_P22079 [extracellular] + pmet_HMR_2088 [cytosol] → 4-hydroxy-17beta-estradiol [cytosol] + H2O2 [cytosol] | several | - | LPO | -
(reversible) (No2) | 8.0283e-06 prot_P07202 [extracellular] + pmet_HMR_2088_REV [cytosol] → 17beta-estradiol-3,4-semiquinone [cytosol] + 2 H2O [cytosol] | several | - | TPO | -
(reversible) (No3) | 2.9026e-07 prot_P30041 [extracellular] + pmet_HMR_2088_REV [cytosol] → 17beta-estradiol-3,4-semiquinone [cytosol] + 2 H2O [cytosol] | several | - | PRDX6 | -
(reversible) (No4) | 4.5314e-05 prot_P11678 [extracellular] + pmet_HMR_2088_REV [cytosol] → 17beta-estradiol-3,4-semiquinone [cytosol] + 2 H2O [cytosol] | several | - | EPX | -
(reversible) (No5) | 4.5314e-05 prot_P22079 [extracellular] + pmet_HMR_2088_REV [cytosol] → 17beta-estradiol-3,4-semiquinone [cytosol] + 2 H2O [cytosol] | several | - | LPO | -
(reversible) (No2) | 0.00028058 prot_Q8WZ04 [extracellular] + pmet_HMR_2048_REV [cytosol] → 4-hydroxy-17beta-estradiol [cytosol] + SAM [cytosol] | several | - | LRRC51 | -
(No2) | 0.00028058 prot_Q8WZ04 [extracellular] + pmet_HMR_2048 [cytosol] → 4-methoxy-17beta-estradiol [cytosol] + H+ [cytosol] + SAH [cytosol] | several | - | LRRC51 | -
(No2) | 2.1786e-05 prot_P10635 [extracellular] + pmet_HMR_2031 [cytosol] → estradiol-17beta [cytosol] + formate [cytosol] + H2O [cytosol] + NADP+ [cytosol] | several | - | CYP2D6 | -
(No3) | 2.1786e-05 prot_P20815 [extracellular] + pmet_HMR_2031 [cytosol] → estradiol-17beta [cytosol] + formate [cytosol] + H2O [cytosol] + NADP+ [cytosol] | several | - | CYP3A5 | -
(No4) | 2.1786e-05 prot_P33260 [extracellular] + pmet_HMR_2031 [cytosol] → estradiol-17beta [cytosol] + formate [cytosol] + H2O [cytosol] + NADP+ [cytosol] | several | - | CYP2C18 | -
(No5) | 1.177e-05 prot_P05181 [extracellular] + pmet_HMR_2031 [cytosol] → estradiol-17beta [cytosol] + formate [cytosol] + H2O [cytosol] + NADP+ [cytosol] | several | - | CYP2E1 | -
(No6) | 2.1786e-05 prot_P51589 [extracellular] + pmet_HMR_2031 [cytosol] → estradiol-17beta [cytosol] + formate [cytosol] + H2O [cytosol] + NADP+ [cytosol] | several | - | CYP2J2 | -
(No7) | 5.3163e-06 prot_P11511 [extracellular] + pmet_HMR_2031 [cytosol] → estradiol-17beta [cytosol] + formate [cytosol] + H2O [cytosol] + NADP+ [cytosol] | several | - | CYP19A1 | -
(No8) | 2.1786e-05 prot_Q16678 [extracellular] + pmet_HMR_2031 [cytosol] → estradiol-17beta [cytosol] + formate [cytosol] + H2O [cytosol] + NADP+ [cytosol] | several | - | CYP1B1 | -
(No9) | 1.177e-05 prot_P11712 [extracellular] + pmet_HMR_2031 [cytosol] → estradiol-17beta [cytosol] + formate [cytosol] + H2O [cytosol] + NADP+ [cytosol] | several | - | CYP2C9 | -
(No10) | 2.1786e-05 prot_P10632 [extracellular] + pmet_HMR_2031 [cytosol] → estradiol-17beta [cytosol] + formate [cytosol] + H2O [cytosol] + NADP+ [cytosol] | several | - | CYP2C8 | -
(No11) | 2.1786e-05 prot_P04798 [extracellular] + pmet_HMR_2031 [cytosol] → estradiol-17beta [cytosol] + formate [cytosol] + H2O [cytosol] + NADP+ [cytosol] | several | - | CYP1A1 | -
(No12) | 2.1786e-05 prot_P05177 [extracellular] + pmet_HMR_2031 [cytosol] → estradiol-17beta [cytosol] + formate [cytosol] + H2O [cytosol] + NADP+ [cytosol] | several | - | CYP1A2 | -
(No13) | 2.1786e-05 prot_P13584 [extracellular] + pmet_HMR_2031 [cytosol] → estradiol-17beta [cytosol] + formate [cytosol] + H2O [cytosol] + NADP+ [cytosol] | several | - | CYP4B1 | -
(No14) | 2.1786e-05 prot_Q7Z449 [extracellular] + pmet_HMR_2031 [cytosol] → estradiol-17beta [cytosol] + formate [cytosol] + H2O [cytosol] + NADP+ [cytosol] | several | - | CYP2U1 | -
(No15) | 2.1786e-05 prot_P08684 [extracellular] + pmet_HMR_2031 [cytosol] → estradiol-17beta [cytosol] + formate [cytosol] + H2O [cytosol] + NADP+ [cytosol] | several | - | CYP3A4 | -
(No16) | 2.1786e-05 prot_P24462 [extracellular] + pmet_HMR_2031 [cytosol] → estradiol-17beta [cytosol] + formate [cytosol] + H2O [cytosol] + NADP+ [cytosol] | several | - | CYP3A7 | -
(No17) | 1.177e-05 prot_P33261 [extracellular] + pmet_HMR_2031 [cytosol] → estradiol-17beta [cytosol] + formate [cytosol] + H2O [cytosol] + NADP+ [cytosol] | several | - | CYP2C19 | -
(No18) | 2.1786e-05 prot_Q96SQ9 [extracellular] + pmet_HMR_2031 [cytosol] → estradiol-17beta [cytosol] + formate [cytosol] + H2O [cytosol] + NADP+ [cytosol] | several | - | CYP2S1 | -
(No19) | 0.0006065 prot_Q9HBI6 [extracellular] + pmet_HMR_2031 [cytosol] → estradiol-17beta [cytosol] + formate [cytosol] + H2O [cytosol] + NADP+ [cytosol] | several | - | CYP4F11 | -
(No20) | 2.1786e-05 prot_Q86W10 [extracellular] + pmet_HMR_2031 [cytosol] → estradiol-17beta [cytosol] + formate [cytosol] + H2O [cytosol] + NADP+ [cytosol] | several | - | CYP4Z1 | -
(No21) | 2.1786e-05 prot_Q9HCS2 [extracellular] + pmet_HMR_2031 [cytosol] → estradiol-17beta [cytosol] + formate [cytosol] + H2O [cytosol] + NADP+ [cytosol] | several | - | CYP4F12 | -
(No22) | 2.1786e-05 prot_Q8N118 [extracellular] + pmet_HMR_2031 [cytosol] → estradiol-17beta [cytosol] + formate [cytosol] + H2O [cytosol] + NADP+ [cytosol] | several | - | CYP4X1 | -
(No23) | 2.1786e-05 prot_P98187 [extracellular] + pmet_HMR_2031 [cytosol] → estradiol-17beta [cytosol] + formate [cytosol] + H2O [cytosol] + NADP+ [cytosol] | several | - | CYP4F8 | -
(No24) | 1.177e-05 prot_P20813 [extracellular] + pmet_HMR_2031 [cytosol] → estradiol-17beta [cytosol] + formate [cytosol] + H2O [cytosol] + NADP+ [cytosol] | several | - | CYP2B6 | -
(No25) | 2.1786e-05 prot_P24903 [extracellular] + pmet_HMR_2031 [cytosol] → estradiol-17beta [cytosol] + formate [cytosol] + H2O [cytosol] + NADP+ [cytosol] | several | - | CYP2F1 | -
(No26) | 2.1786e-05 prot_Q16696 [extracellular] + pmet_HMR_2031 [cytosol] → estradiol-17beta [cytosol] + formate [cytosol] + H2O [cytosol] + NADP+ [cytosol] | several | - | CYP2A13 | -
(No27) | 2.1786e-05 prot_P20853 [extracellular] + pmet_HMR_2031 [cytosol] → estradiol-17beta [cytosol] + formate [cytosol] + H2O [cytosol] + NADP+ [cytosol] | several | - | CYP2A7 | -
(No28) | 1.177e-05 prot_P11509 [extracellular] + pmet_HMR_2031 [cytosol] → estradiol-17beta [cytosol] + formate [cytosol] + H2O [cytosol] + NADP+ [cytosol] | several | - | CYP2A6 | -
(No2) | 2.2694e-06 prot_P10635 [extracellular] + pmet_HMR_2030 [cytosol] → 19-oxo-testosterone [cytosol] + 2 H2O [cytosol] | several | - | CYP2D6 | -
(No3) | 2.2694e-06 prot_P20815 [extracellular] + pmet_HMR_2030 [cytosol] → 19-oxo-testosterone [cytosol] + 2 H2O [cytosol] | several | - | CYP3A5 | -
(No4) | 2.2694e-06 prot_P33260 [extracellular] + pmet_HMR_2030 [cytosol] → 19-oxo-testosterone [cytosol] + 2 H2O [cytosol] | several | - | CYP2C18 | -
(No5) | 1.7147e-05 prot_P05181 [extracellular] + pmet_HMR_2030 [cytosol] → 19-oxo-testosterone [cytosol] + 2 H2O [cytosol] | several | - | CYP2E1 | -
(No6) | 2.2694e-06 prot_P51589 [extracellular] + pmet_HMR_2030 [cytosol] → 19-oxo-testosterone [cytosol] + 2 H2O [cytosol] | several | - | CYP2J2 | -
(No7) | 5.3163e-06 prot_P11511 [extracellular] + pmet_HMR_2030 [cytosol] → 19-oxo-testosterone [cytosol] + 2 H2O [cytosol] | several | - | CYP19A1 | -
(No8) | 2.2694e-06 prot_Q16678 [extracellular] + pmet_HMR_2030 [cytosol] → 19-oxo-testosterone [cytosol] + 2 H2O [cytosol] | several | - | CYP1B1 | -
(No9) | 1.7147e-05 prot_P11712 [extracellular] + pmet_HMR_2030 [cytosol] → 19-oxo-testosterone [cytosol] + 2 H2O [cytosol] | several | - | CYP2C9 | -
(No10) | 2.2694e-06 prot_P10632 [extracellular] + pmet_HMR_2030 [cytosol] → 19-oxo-testosterone [cytosol] + 2 H2O [cytosol] | several | - | CYP2C8 | -
(No11) | 2.2694e-06 prot_P04798 [extracellular] + pmet_HMR_2030 [cytosol] → 19-oxo-testosterone [cytosol] + 2 H2O [cytosol] | several | - | CYP1A1 | -
(No12) | 2.2694e-06 prot_P05177 [extracellular] + pmet_HMR_2030 [cytosol] → 19-oxo-testosterone [cytosol] + 2 H2O [cytosol] | several | - | CYP1A2 | -
(No13) | 2.2694e-06 prot_P13584 [extracellular] + pmet_HMR_2030 [cytosol] → 19-oxo-testosterone [cytosol] + 2 H2O [cytosol] | several | - | CYP4B1 | -
(No14) | 2.2694e-06 prot_Q7Z449 [extracellular] + pmet_HMR_2030 [cytosol] → 19-oxo-testosterone [cytosol] + 2 H2O [cytosol] | several | - | CYP2U1 | -
(No15) | 0.0022222 prot_P08684 [extracellular] + pmet_HMR_2030 [cytosol] → 19-oxo-testosterone [cytosol] + 2 H2O [cytosol] | several | - | CYP3A4 | -
(No16) | 2.2694e-06 prot_P24462 [extracellular] + pmet_HMR_2030 [cytosol] → 19-oxo-testosterone [cytosol] + 2 H2O [cytosol] | several | - | CYP3A7 | -
(No17) | 1.7147e-05 prot_P33261 [extracellular] + pmet_HMR_2030 [cytosol] → 19-oxo-testosterone [cytosol] + 2 H2O [cytosol] | several | - | CYP2C19 | -
(No18) | 2.2694e-06 prot_Q96SQ9 [extracellular] + pmet_HMR_2030 [cytosol] → 19-oxo-testosterone [cytosol] + 2 H2O [cytosol] | several | - | CYP2S1 | -
(No19) | 0.0006065 prot_Q9HBI6 [extracellular] + pmet_HMR_2030 [cytosol] → 19-oxo-testosterone [cytosol] + 2 H2O [cytosol] | several | - | CYP4F11 | -
(No20) | 2.2694e-06 prot_Q86W10 [extracellular] + pmet_HMR_2030 [cytosol] → 19-oxo-testosterone [cytosol] + 2 H2O [cytosol] | several | - | CYP4Z1 | -
(No21) | 2.2694e-06 prot_Q9HCS2 [extracellular] + pmet_HMR_2030 [cytosol] → 19-oxo-testosterone [cytosol] + 2 H2O [cytosol] | several | - | CYP4F12 | -
(No22) | 2.2694e-06 prot_Q8N118 [extracellular] + pmet_HMR_2030 [cytosol] → 19-oxo-testosterone [cytosol] + 2 H2O [cytosol] | several | - | CYP4X1 | -
(No23) | 2.2694e-06 prot_P98187 [extracellular] + pmet_HMR_2030 [cytosol] → 19-oxo-testosterone [cytosol] + 2 H2O [cytosol] | several | - | CYP4F8 | -
(No24) | 1.7147e-05 prot_P20813 [extracellular] + pmet_HMR_2030 [cytosol] → 19-oxo-testosterone [cytosol] + 2 H2O [cytosol] | several | - | CYP2B6 | -
(No25) | 2.2694e-06 prot_P24903 [extracellular] + pmet_HMR_2030 [cytosol] → 19-oxo-testosterone [cytosol] + 2 H2O [cytosol] | several | - | CYP2F1 | -
(No26) | 2.2694e-06 prot_Q16696 [extracellular] + pmet_HMR_2030 [cytosol] → 19-oxo-testosterone [cytosol] + 2 H2O [cytosol] | several | - | CYP2A13 | -
(No27) | 2.2694e-06 prot_P20853 [extracellular] + pmet_HMR_2030 [cytosol] → 19-oxo-testosterone [cytosol] + 2 H2O [cytosol] | several | - | CYP2A7 | -
(No28) | 1.7147e-05 prot_P11509 [extracellular] + pmet_HMR_2030 [cytosol] → 19-oxo-testosterone [cytosol] + 2 H2O [cytosol] | several | - | CYP2A6 | -
(No2) | 2.2694e-06 prot_P10635 [extracellular] + pmet_HMR_2029 [cytosol] → 19-hydroxytestosterone [cytosol] + H2O [cytosol] | several | - | CYP2D6 | -
(No3) | 2.2694e-06 prot_P20815 [extracellular] + pmet_HMR_2029 [cytosol] → 19-hydroxytestosterone [cytosol] + H2O [cytosol] | several | - | CYP3A5 | -
(No4) | 2.2694e-06 prot_P33260 [extracellular] + pmet_HMR_2029 [cytosol] → 19-hydroxytestosterone [cytosol] + H2O [cytosol] | several | - | CYP2C18 | -
(No5) | 1.7147e-05 prot_P05181 [extracellular] + pmet_HMR_2029 [cytosol] → 19-hydroxytestosterone [cytosol] + H2O [cytosol] | several | - | CYP2E1 | -
(No6) | 2.2694e-06 prot_P51589 [extracellular] + pmet_HMR_2029 [cytosol] → 19-hydroxytestosterone [cytosol] + H2O [cytosol] | several | - | CYP2J2 | -
(No7) | 5.3163e-06 prot_P11511 [extracellular] + pmet_HMR_2029 [cytosol] → 19-hydroxytestosterone [cytosol] + H2O [cytosol] | several | - | CYP19A1 | -
(No8) | 2.2694e-06 prot_Q16678 [extracellular] + pmet_HMR_2029 [cytosol] → 19-hydroxytestosterone [cytosol] + H2O [cytosol] | several | - | CYP1B1 | -
(No9) | 1.7147e-05 prot_P11712 [extracellular] + pmet_HMR_2029 [cytosol] → 19-hydroxytestosterone [cytosol] + H2O [cytosol] | several | - | CYP2C9 | -
(No10) | 2.2694e-06 prot_P10632 [extracellular] + pmet_HMR_2029 [cytosol] → 19-hydroxytestosterone [cytosol] + H2O [cytosol] | several | - | CYP2C8 | -
(No11) | 2.2694e-06 prot_P04798 [extracellular] + pmet_HMR_2029 [cytosol] → 19-hydroxytestosterone [cytosol] + H2O [cytosol] | several | - | CYP1A1 | -
(No12) | 2.2694e-06 prot_P05177 [extracellular] + pmet_HMR_2029 [cytosol] → 19-hydroxytestosterone [cytosol] + H2O [cytosol] | several | - | CYP1A2 | -
(No13) | 2.2694e-06 prot_P13584 [extracellular] + pmet_HMR_2029 [cytosol] → 19-hydroxytestosterone [cytosol] + H2O [cytosol] | several | - | CYP4B1 | -
(No14) | 2.2694e-06 prot_Q7Z449 [extracellular] + pmet_HMR_2029 [cytosol] → 19-hydroxytestosterone [cytosol] + H2O [cytosol] | several | - | CYP2U1 | -
(No15) | 0.0022222 prot_P08684 [extracellular] + pmet_HMR_2029 [cytosol] → 19-hydroxytestosterone [cytosol] + H2O [cytosol] | several | - | CYP3A4 | -
(No16) | 2.2694e-06 prot_P24462 [extracellular] + pmet_HMR_2029 [cytosol] → 19-hydroxytestosterone [cytosol] + H2O [cytosol] | several | - | CYP3A7 | -
(No17) | 1.7147e-05 prot_P33261 [extracellular] + pmet_HMR_2029 [cytosol] → 19-hydroxytestosterone [cytosol] + H2O [cytosol] | several | - | CYP2C19 | -
(No18) | 2.2694e-06 prot_Q96SQ9 [extracellular] + pmet_HMR_2029 [cytosol] → 19-hydroxytestosterone [cytosol] + H2O [cytosol] | several | - | CYP2S1 | -
(No19) | 0.0006065 prot_Q9HBI6 [extracellular] + pmet_HMR_2029 [cytosol] → 19-hydroxytestosterone [cytosol] + H2O [cytosol] | several | - | CYP4F11 | -
(No20) | 2.2694e-06 prot_Q86W10 [extracellular] + pmet_HMR_2029 [cytosol] → 19-hydroxytestosterone [cytosol] + H2O [cytosol] | several | - | CYP4Z1 | -
(No21) | 2.2694e-06 prot_Q9HCS2 [extracellular] + pmet_HMR_2029 [cytosol] → 19-hydroxytestosterone [cytosol] + H2O [cytosol] | several | - | CYP4F12 | -
(No22) | 2.2694e-06 prot_Q8N118 [extracellular] + pmet_HMR_2029 [cytosol] → 19-hydroxytestosterone [cytosol] + H2O [cytosol] | several | - | CYP4X1 | -
(No23) | 2.2694e-06 prot_P98187 [extracellular] + pmet_HMR_2029 [cytosol] → 19-hydroxytestosterone [cytosol] + H2O [cytosol] | several | - | CYP4F8 | -
(No24) | 1.7147e-05 prot_P20813 [extracellular] + pmet_HMR_2029 [cytosol] → 19-hydroxytestosterone [cytosol] + H2O [cytosol] | several | - | CYP2B6 | -
(No25) | 2.2694e-06 prot_P24903 [extracellular] + pmet_HMR_2029 [cytosol] → 19-hydroxytestosterone [cytosol] + H2O [cytosol] | several | - | CYP2F1 | -
(No26) | 2.2694e-06 prot_Q16696 [extracellular] + pmet_HMR_2029 [cytosol] → 19-hydroxytestosterone [cytosol] + H2O [cytosol] | several | - | CYP2A13 | -
(No27) | 2.2694e-06 prot_P20853 [extracellular] + pmet_HMR_2029 [cytosol] → 19-hydroxytestosterone [cytosol] + H2O [cytosol] | several | - | CYP2A7 | -
(No28) | 1.7147e-05 prot_P11509 [extracellular] + pmet_HMR_2029 [cytosol] → 19-hydroxytestosterone [cytosol] + H2O [cytosol] | several | - | CYP2A6 | -
(arm) | 4-androstene-3,17-dione + 2 H+ + O2 → pmet_HMR_2032 | cytosol | - | CYP3A43 or CYP2D6 or CYP3A5 or CYP2C18 or CYP2E1 or CYP2J2 or CYP19A1 or CYP1B1 or CYP2C9 or CYP2C8 or CYP1A1 or CYP1A2 or CYP4B1 or CYP2U1 or CYP3A4 or CYP3A7 or CYP2C19 or CYP2S1 or CYP4F11 or CYP4Z1 or CYP4F12 or CYP4X1 or CYP4F8 or CYP2B6 or CYP2F1 or CYP2A13 or CYP2A7 or CYP2A6 or CYP3A7-CYP3A51P | -
(No1) | 2.2694e-06 prot_Q9HB55 [extracellular] + pmet_HMR_2032 [cytosol] → 19-hydroxyandrostenedione [cytosol] + H2O [cytosol] | several | - | CYP3A43 | -
(arm) | 19-hydroxyandrostenedione + 2 H+ + O2 → pmet_HMR_2033 | cytosol | - | CYP3A43 or CYP2D6 or CYP3A5 or CYP2C18 or CYP2E1 or CYP2J2 or CYP19A1 or CYP1B1 or CYP2C9 or CYP2C8 or CYP1A1 or CYP1A2 or CYP4B1 or CYP2U1 or CYP3A4 or CYP3A7 or CYP2C19 or CYP2S1 or CYP4F11 or CYP4Z1 or CYP4F12 or CYP4X1 or CYP4F8 or CYP2B6 or CYP2F1 or CYP2A13 or CYP2A7 or CYP2A6 or CYP3A7-CYP3A51P | -
(No1) | 2.2694e-06 prot_Q9HB55 [extracellular] + pmet_HMR_2033 [cytosol] → 19-oxoandrostenedione [cytosol] + 2 H2O [cytosol] | several | - | CYP3A43 | -
(arm) | 19-oxoandrostenedione + NADPH + O2 → pmet_HMR_2034 | cytosol | - | CYP3A43 or CYP2D6 or CYP3A5 or CYP2C18 or CYP2E1 or CYP2J2 or CYP19A1 or CYP1B1 or CYP2C9 or CYP2C8 or CYP1A1 or CYP1A2 or CYP4B1 or CYP2U1 or CYP3A4 or CYP3A7 or CYP2C19 or CYP2S1 or CYP4F11 or CYP4Z1 or CYP4F12 or CYP4X1 or CYP4F8 or CYP2B6 or CYP2F1 or CYP2A13 or CYP2A7 or CYP2A6 or CYP3A7-CYP3A51P | -
(No1) | 2.1786e-05 prot_Q9HB55 [extracellular] + pmet_HMR_2034 [cytosol] → estrone [cytosol] + formate [cytosol] + H2O [cytosol] + NADP+ [cytosol] | several | - | CYP3A43 | -
(arm) | estrone + H+ + NADPH → pmet_HMR_2036 | cytosol | - | HSD17B6 or HSD17B2 or HSD17B1 or HSD17B7 or HSD17B12 or HSD17B11 or HSD17B8 | -
(No1) | 4.7893e-05 prot_O14756 [extracellular] + pmet_HMR_2036 [cytosol] → estradiol-17beta [cytosol] + NADP+ [cytosol] | several | - | HSD17B6 | -
(No2) | 4.7893e-05 prot_P37059 [extracellular] + pmet_HMR_2036 [cytosol] → estradiol-17beta [cytosol] + NADP+ [cytosol] | several | - | HSD17B2 | -
(No3) | 4.7893e-05 prot_P14061 [extracellular] + pmet_HMR_2036 [cytosol] → estradiol-17beta [cytosol] + NADP+ [cytosol] | several | - | HSD17B1 | -
(No4) | 4.7893e-05 prot_P56937 [extracellular] + pmet_HMR_2036 [cytosol] → estradiol-17beta [cytosol] + NADP+ [cytosol] | several | - | HSD17B7 | -
(No5) | 1.5518e-06 prot_Q53GQ0 [extracellular] + pmet_HMR_2036 [cytosol] → estradiol-17beta [cytosol] + NADP+ [cytosol] | several | - | HSD17B12 | -
(No6) | 4.7893e-05 prot_Q8NBQ5 [extracellular] + pmet_HMR_2036 [cytosol] → estradiol-17beta [cytosol] + NADP+ [cytosol] | several | - | HSD17B11 | -
(No7) | 1.5518e-06 prot_Q92506 [extracellular] + pmet_HMR_2036 [cytosol] → estradiol-17beta [cytosol] + NADP+ [cytosol] | several | - | HSD17B8 | -
(arm) | estrone + PAPS → pmet_HMR_2037 | cytosol | - | SULT1E1 or SULT1A1 or SULT1A3 | -
(No1) | 0.00053419 prot_P49888 [extracellular] + pmet_HMR_2037 [cytosol] → estrone 3-sulfate [cytosol] + H+ [cytosol] + PAP [cytosol] | several | - | SULT1E1 | -
(arm) | estrone 3-sulfate + H2O → pmet_HMR_2038 | cytosol | - | ARSD or STS or ARSL | -
(No1) | pmet_HMR_2038 [cytosol] + 1.6534e-05 prot_P51689 [extracellular] → estrone [cytosol] + H+ [cytosol] + sulfate [cytosol] | several | - | ARSD | -
(No1) | estrone [cytosol] + H+ [cytosol] + NADPH [cytosol] + O2 [cytosol] + 2.1786e-05 prot_P08684 [extracellular] → 4-hydroxyestrone [cytosol] + H2O [cytosol] + NADP+ [cytosol] | several | - | CYP3A4 | -
(arm) | 4-hydroxyestrone + SAM → pmet_HMR_2052 | cytosol | - | COMT or LRRC51 or TOMT | -
(No1) | 0.00028058 prot_P21964 [extracellular] + pmet_HMR_2052 [cytosol] → 4-methoxyestrone [cytosol] + H+ [cytosol] + SAH [cytosol] | several | - | COMT | -
(reversible) (arm) | 4-methoxyestrone + H+ + SAH → pmet_HMR_2052_REV | cytosol | - | COMT or LRRC51 or TOMT | -
(reversible) (No1) | 0.00028058 prot_P21964 [extracellular] + pmet_HMR_2052_REV [cytosol] → 4-hydroxyestrone [cytosol] + SAM [cytosol] | several | - | COMT | -
(arm) | 4-hydroxyestrone + H+ + H2O2 → pmet_HMR_2076 | cytosol | - | MPO or TPO or PRDX6 or EPX or LPO | -
(No1) | 8.6806e-07 prot_P05164 [extracellular] + pmet_HMR_2076 [cytosol] → estrone-3,4-semiquinone [cytosol] + 2 H2O [cytosol] | several | - | MPO | -
HMR_2079 | estrone-3,4-semiquinone + O2 → estrone-3,4-quinone + H+ + O2- | cytosol | - | - | -
(reversible) (arm) | estrone-3,4-semiquinone + 2 H2O → pmet_HMR_2076_REV | cytosol | - | MPO or TPO or PRDX6 or EPX or LPO | -
(reversible) (No1) | 8.6806e-07 prot_P05164 [extracellular] + pmet_HMR_2076_REV [cytosol] → 4-hydroxyestrone [cytosol] + H+ [cytosol] + H2O2 [cytosol] | several | - | MPO | -
(reversible) (No2) | 8.0283e-06 prot_P07202 [extracellular] + pmet_HMR_2076_REV [cytosol] → 4-hydroxyestrone [cytosol] + H+ [cytosol] + H2O2 [cytosol] | several | - | TPO | -
(reversible) (No3) | 1.3275e-08 prot_P30041 [extracellular] + pmet_HMR_2076_REV [cytosol] → 4-hydroxyestrone [cytosol] + H+ [cytosol] + H2O2 [cytosol] | several | - | PRDX6 | -
(reversible) (No4) | 2.0425e-05 prot_P11678 [extracellular] + pmet_HMR_2076_REV [cytosol] → 4-hydroxyestrone [cytosol] + H+ [cytosol] + H2O2 [cytosol] | several | - | EPX | -
(reversible) (No5) | 2.0425e-05 prot_P22079 [extracellular] + pmet_HMR_2076_REV [cytosol] → 4-hydroxyestrone [cytosol] + H+ [cytosol] + H2O2 [cytosol] | several | - | LPO | -
(No2) | 8.0283e-06 prot_P07202 [extracellular] + pmet_HMR_2076 [cytosol] → estrone-3,4-semiquinone [cytosol] + 2 H2O [cytosol] | several | - | TPO | -
(No3) | 2.9026e-07 prot_P30041 [extracellular] + pmet_HMR_2076 [cytosol] → estrone-3,4-semiquinone [cytosol] + 2 H2O [cytosol] | several | - | PRDX6 | -
(No4) | 4.5314e-05 prot_P11678 [extracellular] + pmet_HMR_2076 [cytosol] → estrone-3,4-semiquinone [cytosol] + 2 H2O [cytosol] | several | - | EPX | -
(No5) | 4.5314e-05 prot_P22079 [extracellular] + pmet_HMR_2076 [cytosol] → estrone-3,4-semiquinone [cytosol] + 2 H2O [cytosol] | several | - | LPO | -
(reversible) (No2) | 0.00028058 prot_Q8WZ04 [extracellular] + pmet_HMR_2052_REV [cytosol] → 4-hydroxyestrone [cytosol] + SAM [cytosol] | several | - | LRRC51 | -
(No2) | 0.00028058 prot_Q8WZ04 [extracellular] + pmet_HMR_2052 [cytosol] → 4-methoxyestrone [cytosol] + H+ [cytosol] + SAH [cytosol] | several | - | LRRC51 | -
(arm) | estrone + H+ + NADPH + O2 → pmet_HMR_2053 | cytosol | - | CYP3A43 or CYP2D6 or CYP3A5 or CYP2C18 or CYP2E1 or CYP2J2 or CYP19A1 or CYP1B1 or CYP2C9 or CYP2C8 or CYP1A1 or CYP1A2 or CYP4B1 or CYP2U1 or CYP3A4 or CYP3A7 or CYP2C19 or CYP2S1 or CYP4F11 or CYP4Z1 or CYP4F12 or CYP4X1 or CYP4F8 or CYP2B6 or CYP2F1 or CYP2A13 or CYP2A7 or CYP2A6 | -
(No1) | 2.1786e-05 prot_Q9HB55 [extracellular] + pmet_HMR_2053 [cytosol] → 16alpha-hydroxyestrone [cytosol] + H2O [cytosol] + NADP+ [cytosol] | several | - | CYP3A43 | -
(No2) | 2.1786e-05 prot_P10635 [extracellular] + pmet_HMR_2053 [cytosol] → 16alpha-hydroxyestrone [cytosol] + H2O [cytosol] + NADP+ [cytosol] | several | - | CYP2D6 | -

Subsystem: Estrogen metabolism